2-Oxocarboxylic acid metabolism - Prochlorococcus marinus NATL2A
KEGG pathway pmn01210
Organism: Prochlorococcus marinus NATL2A (Prokaryotes > Bacteria > Cyanobacteriota > Prochlorococcus)
The steps and any description are KEGG's general ones. This genome's genes are matched to them by orthology.
Class: Pathway map

2-Oxocarboxylic acids, also called 2-oxo acids and alpha-keto acids, are the most elementary set of metabolites that includes pyruvate (2-oxopropanoate), 2-oxobutanoate, oxaloacetate (2-oxosuccinate) and 2-oxoglutarate. This diagram illustrates the architecture of chain extension and modification reaction modules for 2-oxocarboxylic acids. The chain extension module RM001 is a tricarboxylic pathway where acetyl-CoA derived carbon is used to extend the chain length by one. The chain modification modules RM002 (including RM032) and RM033, together with a reductive amination step (RC00006 or RC00036), generate basic and branched-chain amino acids, respectively. The modification module RM030 is used in the biosynthesis of glucosinolates, a class of plant secondary metabolites, for conversion to oxime followed by addition of thio-glucose moiety. Furthermore, the chain extension from 2-oxoadipate to 2-oxosuberate is followed by coenzyme B biosynthesis in methonogenic archaea.

[Valine/isoleucine biosynthesis, pyruvate => valine / 2-oxobutanoate => isoleucine (module M00019, complete in this genome)]
1) Pyruvate => (S)-2-Acetolactate. (S)-2-Acetolactate + CO2 <=> 2 Pyruvate (R00226, EC 2.2.1.6). Catalysed by acetolactate synthase I/II/III large subunit: PMN2A_1858; acetolactate synthase I/III small subunit: PMN2A_0764.
2) (S)-2-Acetolactate <=> 3-Hydroxy-3-methyl-2-oxobutanoic acid (R05071, EC 1.1.1.86). Catalysed by ketol-acid reductoisomerase: PMN2A_0881.
3) 3-Hydroxy-3-methyl-2-oxobutanoic acid => (R)-2,3-Dihydroxy-3-methylbutanoate. (R)-2,3-Dihydroxy-3-methylbutanoate + NADP+ <=> 3-Hydroxy-3-methyl-2-oxobutanoic acid + NADPH + H+ (R04440, EC 1.1.1.86). Catalysed by ketol-acid reductoisomerase: PMN2A_0881.
- Alternative to steps 2-3: (S)-2-Acetolactate => (R)-2,3-Dihydroxy-3-methylbutanoate. (R)-2,3-Dihydroxy-3-methylbutanoate + NADP+ <=> (S)-2-Acetolactate + NADPH + H+ (R04439, EC 1.1.1.86). Catalysed by ketol-acid reductoisomerase: PMN2A_0881.
4) (R)-2,3-Dihydroxy-3-methylbutanoate => 3-Methyl-2-oxobutanoic acid. (R)-2,3-Dihydroxy-3-methylbutanoate <=> 3-Methyl-2-oxobutanoic acid + H2O (R04441, EC 4.2.1.9). Catalysed by dihydroxy-acid dehydratase: PMN2A_0180.
5) 3-Methyl-2-oxobutanoic acid <=> L-Valine. L-Valine + 2-Oxoglutarate <=> 3-Methyl-2-oxobutanoic acid + L-Glutamate (R01214, EC 2.6.1.42). Catalysed by branched-chain amino acid aminotransferase: PMN2A_0332, PMN2A_1295.
6) New starting compound: 2-Oxobutanoate => (S)-2-Aceto-2-hydroxybutanoate. Pyruvate + 2-Oxobutanoate <=> (S)-2-Aceto-2-hydroxybutanoate + CO2 (R08648, EC 2.2.1.6). Catalysed by acetolactate synthase I/II/III large subunit: PMN2A_1858; acetolactate synthase I/III small subunit: PMN2A_0764.
7) (S)-2-Aceto-2-hydroxybutanoate <=> (R)-3-Hydroxy-3-methyl-2-oxopentanoate (R05069, EC 1.1.1.86). Catalysed by ketol-acid reductoisomerase: PMN2A_0881.
8) (R)-3-Hydroxy-3-methyl-2-oxopentanoate => (R)-2,3-Dihydroxy-3-methylpentanoate. (R)-2,3-Dihydroxy-3-methylpentanoate + NADP+ <=> (R)-3-Hydroxy-3-methyl-2-oxopentanoate + NADPH + H+ (R05068, EC 1.1.1.86). Catalysed by ketol-acid reductoisomerase: PMN2A_0881.
9) (R)-2,3-Dihydroxy-3-methylpentanoate => (S)-3-Methyl-2-oxopentanoic acid. (R)-2,3-Dihydroxy-3-methylpentanoate <=> (S)-3-Methyl-2-oxopentanoic acid + H2O (R05070, EC 4.2.1.9). Catalysed by dihydroxy-acid dehydratase: PMN2A_0180.
10) (S)-3-Methyl-2-oxopentanoic acid <=> L-Isoleucine. L-Isoleucine + 2-Oxoglutarate <=> (S)-3-Methyl-2-oxopentanoic acid + L-Glutamate (R02199, EC 2.6.1.42). Catalysed by branched-chain amino acid aminotransferase: PMN2A_0332, PMN2A_1295.

[Citrate cycle, first carbon oxidation, oxaloacetate => 2-oxoglutarate (module M00010, complete in this genome)]
1) Oxaloacetate + Acetyl-CoA => Citrate. Citrate + CoA <=> Acetyl-CoA + H2O + Oxaloacetate (R00351, EC 2.3.3.1). Catalysed by citrate synthase: PMN2A_1528.
2) Citrate => Isocitrate. Citrate <=> cis-Aconitate + H2O (R01325, EC 4.2.1.3). Catalysed by aconitate hydratase 2 / 2-methylisocitrate dehydratase: PMN2A_1308. Then: Isocitrate <=> cis-Aconitate + H2O (R01900, EC 4.2.1.3). Catalysed by aconitate hydratase 2 / 2-methylisocitrate dehydratase: PMN2A_1308. Alternatively: Citrate <=> Isocitrate (R01324, EC 4.2.1.3). Catalysed by aconitate hydratase 2 / 2-methylisocitrate dehydratase: PMN2A_1308.
3) Isocitrate => 2-Oxoglutarate. Isocitrate + NADP+ <=> Oxalosuccinate + NADPH + H+ (R01899, EC 1.1.1.42). Catalysed by isocitrate dehydrogenase: PMN2A_1170. Then: Oxalosuccinate <=> 2-Oxoglutarate + CO2 (R00268, EC 1.1.1.42). Catalysed by isocitrate dehydrogenase: PMN2A_1170. Alternatively: Isocitrate + NADP+ <=> 2-Oxoglutarate + CO2 + NADPH + H+ (R00267, EC 1.1.1.42). Catalysed by isocitrate dehydrogenase: PMN2A_1170.

[Ornithine biosynthesis, glutamate => ornithine (module M00028, complete in this genome)]
1) L-Glutamate => N-Acetyl-L-glutamate. Acetyl-CoA + L-Glutamate <=> CoA + N-Acetyl-L-glutamate (R00259, EC 2.3.1.1). Catalysed by glutamate N-acetyltransferase / amino-acid N-acetyltransferase: PMN2A_1383.
2) N-Acetyl-L-glutamate => N-Acetyl-L-glutamate 5-phosphate. ATP + N-Acetyl-L-glutamate <=> ADP + N-Acetyl-L-glutamate 5-phosphate (R02649, EC 2.7.2.8). Catalysed by acetylglutamate kinase: PMN2A_1832.
3) N-Acetyl-L-glutamate 5-phosphate => N-Acetyl-L-glutamate 5-semialdehyde. N-Acetyl-L-glutamate 5-semialdehyde + Orthophosphate + NADP+ <=> N-Acetyl-L-glutamate 5-phosphate + NADPH + H+ (R03443, EC 1.2.1.38). Catalysed by N-acetyl-gamma-glutamyl-phosphate reductase: PMN2A_0318.
4) N-Acetyl-L-glutamate 5-semialdehyde => N-Acetylornithine. N-Acetylornithine + 2-Oxoglutarate <=> N-Acetyl-L-glutamate 5-semialdehyde + L-Glutamate (R02283, EC 2.6.1.11). Catalysed by acetylornithine/N-succinyldiaminopimelate aminotransferase: PMN2A_0867.
5) N-Acetylornithine => L-Ornithine. N-Acetylornithine + L-Glutamate <=> L-Ornithine + N-Acetyl-L-glutamate (R02282, EC 2.3.1.35). Catalysed by glutamate N-acetyltransferase / amino-acid N-acetyltransferase: PMN2A_1383.

[Leucine biosynthesis, 2-oxoisovalerate => 2-oxoisocaproate (module M00432, complete in this genome)]
1) 3-Methyl-2-oxobutanoic acid + Acetyl-CoA => alpha-Isopropylmalate. alpha-Isopropylmalate + CoA <=> Acetyl-CoA + 3-Methyl-2-oxobutanoic acid + H2O (R01213, EC 2.3.3.13). Catalysed by 2-isopropylmalate synthase: PMN2A_0686.
2) alpha-Isopropylmalate => (2R,3S)-3-Isopropylmalate. alpha-Isopropylmalate <=> 2-Isopropylmaleate + H2O (R03968, EC 4.2.1.33). Catalysed by 3-isopropylmalate/(R)-2-methylmalate dehydratase large subunit: PMN2A_1622; 3-isopropylmalate/(R)-2-methylmalate dehydratase small subunit: PMN2A_1621. Then: (2R,3S)-3-Isopropylmalate <=> 2-Isopropylmaleate + H2O (R04001, EC 4.2.1.33). Catalysed by 3-isopropylmalate/(R)-2-methylmalate dehydratase large subunit: PMN2A_1622; 3-isopropylmalate/(R)-2-methylmalate dehydratase small subunit: PMN2A_1621.
3) (2R,3S)-3-Isopropylmalate => 4-Methyl-2-oxopentanoate. (2R,3S)-3-Isopropylmalate + NAD+ <=> (2S)-2-Isopropyl-3-oxosuccinate + NADH + H+ (R04426, EC 1.1.1.85). Catalysed by 3-isopropylmalate dehydrogenase: PMN2A_0194. Then: 4-Methyl-2-oxopentanoate + CO2 <=> (2S)-2-Isopropyl-3-oxosuccinate (R01652). Non-enzymatic.

[Isoleucine biosynthesis, pyruvate => 2-oxobutanoate (module M00535, partly present)]
1) Pyruvate => (R)-2-Methylmalate. Reaction R07399. No gene is listed for this step.
2) (R)-2-Methylmalate => 2-Methylmaleate. (R)-2-Methylmalate <=> 2-Methylmaleate + H2O (R03896, EC 4.2.1.35). Catalysed by 3-isopropylmalate/(R)-2-methylmalate dehydratase large subunit: PMN2A_1622; 3-isopropylmalate/(R)-2-methylmalate dehydratase small subunit: PMN2A_1621.
3) 2-Methylmaleate => D-erythro-3-Methylmalate. 2-Methylmaleate + H2O <=> D-erythro-3-Methylmalate (R03898, EC 4.2.1.35). Catalysed by 3-isopropylmalate/(R)-2-methylmalate dehydratase large subunit: PMN2A_1622; 3-isopropylmalate/(R)-2-methylmalate dehydratase small subunit: PMN2A_1621.
4) D-erythro-3-Methylmalate => 2-Oxobutanoate. 2-Oxobutanoate + CO2 + NADH + H+ <=> D-erythro-3-Methylmalate + NAD+ (R00994, EC 1.1.1.85). Catalysed by 3-isopropylmalate dehydrogenase: PMN2A_0194.

[Further reactions]
- L-Aspartate => 4-Phospho-L-aspartate. ATP + L-Aspartate <=> ADP + 4-Phospho-L-aspartate (R00480, EC 2.7.2.4). Catalysed by aspartate kinase: PMN2A_1246.
- 4-Phospho-L-aspartate => L-Aspartate 4-semialdehyde. L-Aspartate 4-semialdehyde + Orthophosphate + NADP+ <=> 4-Phospho-L-aspartate + NADPH + H+ (R02291, EC 1.2.1.11). Catalysed by aspartate-semialdehyde dehydrogenase: PMN2A_1252.
- Links 2-Oxoglutarate + L-Phenylalanine and L-Glutamate + Phenylpyruvate. L-Phenylalanine + 2-Oxoglutarate <=> Phenylpyruvate + L-Glutamate (R00694, EC 2.6.1.1). Catalysed by aspartate aminotransferase: PMN2A_0106.
- Links 2-Oxoglutarate + L-Tyrosine and L-Glutamate + 3-(4-Hydroxyphenyl)pyruvate. L-Tyrosine + 2-Oxoglutarate <=> 3-(4-Hydroxyphenyl)pyruvate + L-Glutamate (R00734, EC 2.6.1.1). Catalysed by aspartate aminotransferase: PMN2A_0106.
- 2-Oxoglutarate => Succinyl-CoA. 2-Oxoglutarate + CoA + NAD+ <=> Succinyl-CoA + CO2 + NADH + H+ (R08549, EC 1.2.1.105). Catalysed by dihydrolipoyl dehydrogenase: PMN2A_0864.
- 2-Oxoadipate => Glutaryl-CoA. 2-Oxoadipate + CoA + NAD+ <=> Glutaryl-CoA + CO2 + NADH + H+ (R01933, EC 1.2.1.-). Catalysed by dihydrolipoyl dehydrogenase: PMN2A_0864.
- Pyruvate => Acetyl-CoA. Pyruvate + CoA + NAD+ <=> Acetyl-CoA + CO2 + NADH + H+ (R00209, EC 1.2.1.104). Catalysed by pyruvate dehydrogenase E1 component subunit alpha: PMN2A_0855; pyruvate dehydrogenase E1 component subunit beta: PMN2A_0281; dihydrolipoyl dehydrogenase: PMN2A_0864; pyruvate dehydrogenase E2 component (dihydrolipoyllysine-residue acetyltransferase): PMN2A_1739.
- 3-Methyl-2-oxobutanoic acid => 2-Methylpropanoyl-CoA. 3-Methyl-2-oxobutanoic acid + CoA + NAD+ <=> 2-Methylpropanoyl-CoA + CO2 + NADH + H+ (R01210, EC 1.2.1.25). Catalysed by dihydrolipoyl dehydrogenase: PMN2A_0864.
- 2-Oxobutanoate <=> (S)-2-Aminobutanoate. (S)-2-Aminobutanoate + 2-Oxoglutarate <=> 2-Oxobutanoate + L-Glutamate (R10991, EC 2.6.1.42). Catalysed by branched-chain amino acid aminotransferase: PMN2A_0332, PMN2A_1295.
- (S)-3-Methyl-2-oxopentanoic acid => (S)-2-Methylbutanoyl-CoA. (S)-3-Methyl-2-oxopentanoic acid + CoA + NAD+ <=> (S)-2-Methylbutanoyl-CoA + CO2 + NADH + H+ (R03171, EC 1.2.1.25). Catalysed by dihydrolipoyl dehydrogenase: PMN2A_0864.
- Oxaloacetate <=> L-Aspartate. L-Aspartate + 2-Oxoglutarate <=> Oxaloacetate + L-Glutamate (R00355, EC 2.6.1.1). Catalysed by aspartate aminotransferase: PMN2A_0106.
- alpha-Isopropylmalate => (2R,3S)-3-Isopropylmalate. (2R,3S)-3-Isopropylmalate <=> alpha-Isopropylmalate (R10170, EC 4.2.1.33). Catalysed by 3-isopropylmalate/(R)-2-methylmalate dehydratase large subunit: PMN2A_1622; 3-isopropylmalate/(R)-2-methylmalate dehydratase small subunit: PMN2A_1621.
- (2R,3S)-3-Isopropylmalate => 4-Methyl-2-oxopentanoate. (2R,3S)-3-Isopropylmalate + NAD+ <=> 4-Methyl-2-oxopentanoate + CO2 + NADH + H+ (R10052, EC 1.1.1.85). Catalysed by 3-isopropylmalate dehydrogenase: PMN2A_0194.
- 4-Methyl-2-oxopentanoate <=> L-Leucine. L-Leucine + 2-Oxoglutarate <=> 4-Methyl-2-oxopentanoate + L-Glutamate (R01090, EC 2.6.1.42). Catalysed by branched-chain amino acid aminotransferase: PMN2A_0332, PMN2A_1295.
- 4-Methyl-2-oxopentanoate => 3-Methylbutanoyl-CoA. 4-Methyl-2-oxopentanoate + CoA + NAD+ <=> 3-Methylbutanoyl-CoA + CO2 + NADH + H+ (R01651, EC 1.2.1.25). Catalysed by dihydrolipoyl dehydrogenase: PMN2A_0864.
- L-Alanine <=> Pyruvate. L-Alanine + Glyoxylate <=> Pyruvate + Glycine (R00369, EC 2.6.1.44). Catalysed by alanine-glyoxylate transaminase / serine-glyoxylate transaminase / serine-pyruvate transaminase: PMN2A_0142.
- 2-(2'-Methylthio)ethylmalic acid <=> 3-(2'-Methylthio)ethylmalic acid (R08620, EC 4.2.1.170). Catalysed by 3-isopropylmalate/(R)-2-methylmalate dehydratase large subunit: PMN2A_1622.
- Links 2-Oxo-5-methylthiopentanoic acid and Homomethionine. 2-Oxo-5-methylthiopentanoic acid + L-Amino acid <=> Homomethionine + 2-Oxo acid (R08622, EC 2.6.1.-). Catalysed by branched-chain amino acid aminotransferase: PMN2A_0332, PMN2A_1295.
- 2-(3'-Methylthio)propylmalic acid <=> 3-(3'-Methylthio)propylmalic acid (R08624, EC 4.2.1.170). Catalysed by 3-isopropylmalate/(R)-2-methylmalate dehydratase large subunit: PMN2A_1622.
- Links 2-Oxo-6-methylthiohexanoic acid and Dihomomethionine. 2-Oxo-6-methylthiohexanoic acid + L-Amino acid <=> Dihomomethionine + 2-Oxo acid (R08626, EC 2.6.1.-). Catalysed by branched-chain amino acid aminotransferase: PMN2A_0332, PMN2A_1295.
- 2-(4'-Methylthio)butylmalic acid <=> 3-(4'-Methylthio)butylmalic acid (R08628, EC 4.2.1.170). Catalysed by 3-isopropylmalate/(R)-2-methylmalate dehydratase large subunit: PMN2A_1622.
- 2-(5'-Methylthio)pentylmalic acid <=> 3-(5'-Methylthio)pentylmalic acid (R08634, EC 4.2.1.170). Catalysed by 3-isopropylmalate/(R)-2-methylmalate dehydratase large subunit: PMN2A_1622.
- 2-(6'-Methylthio)hexylmalic acid <=> 3-(6'-Methylthio)hexylmalic acid (R08641, EC 4.2.1.170). Catalysed by 3-isopropylmalate/(R)-2-methylmalate dehydratase large subunit: PMN2A_1622.
- 2-(7'-Methylthio)heptylmalic acid <=> 3-(7'-Methylthio)heptylmalic acid (R08645, EC 4.2.1.170). Catalysed by 3-isopropylmalate/(R)-2-methylmalate dehydratase large subunit: PMN2A_1622.

[Modules complete in this genome]
- Valine/isoleucine biosynthesis, pyruvate => valine / 2-oxobutanoate => isoleucine (M00019)
- Ornithine biosynthesis, glutamate => ornithine (M00028)
- Citrate cycle, first carbon oxidation, oxaloacetate => 2-oxoglutarate (M00010)
- Leucine biosynthesis, 2-oxoisovalerate => 2-oxoisocaproate (M00432)
- Pyruvate oxidation, pyruvate => acetyl-CoA (M00307)

[Related pathways]
- Citrate cycle (TCA cycle); Arginine biosynthesis; Alanine, aspartate and glutamate metabolism; Glycine, serine and threonine metabolism; Cysteine and methionine metabolism; Valine, leucine and isoleucine biosynthesis; Lysine biosynthesis; Lysine degradation; Pyruvate metabolism; Propanoate metabolism; Methane metabolism
